Lactobacillus reuteri strain KLR1001 (Tjmoutinho/Lactobacillus): Reactions with no subsystem (part 1 of 2)
Organism: Limosilactobacillus reuteri
274 reactions and 195 genes.

- 24 UDP-glucose + Palmitoyllipoteichoic acid (n=24), linked, unsubstituted <-> 24 UDP + Palmitoyllipoteichoic acid (n=24), linked, glucose substituted in the cytosol. palmitoyl-lipoteichoic acid synthesis (n=24), linked, glucose substituted (EC 2.4.1.52), encoded by 1598_._292_._peg_._551 or 1598_._292_._peg_._902.
- CoA + Myristoyl-ACP <-> Myristoyl-CoA + ACP in the cytosol. [Acyl-carrier-protein] acetyltransferase, encoded by 1598_._292_._peg_._1993.
- CoA + H+ + Octodecanoyl-ACP <-> strcoa + ACP in the cytosol. stearyl-ACP:[acyl-carrier-protein] transferase (EC 2.3.1.3), encoded by 1598_._292_._peg_._1993.
- CoA + 2 H+ + 13-methyl-tetra-decanoyl-ACP <-> fa3coa + ACP in the cytosol. 13-methyl-tetra-decanoyl-ACP:[acyl-carrier-protein] transferase (EC 2.3.1.0), encoded by 1598_._292_._peg_._1993.
- 2-Methylbutyryl-CoA + ACP <-> CoA + H+ + 2-methylbutyryl-ACP in the cytosol. 2-methylbutanoyl-CoA:[acyl-carrier-protein] transferase (EC 2.3.1.0), encoded by 1598_._292_._peg_._1993.
- Malonyl-acyl-carrierprotein- + 2-methylbutyryl-ACP -> CO2 + ACP + 4-methyl-3-oxo-hexanoyl-ACP in the cytosol. 4-methyl-3-oxo-hexanoyl-ACP:malonyl-[acyl-carrier-protein] C-acyltransferase (decarboxylating) (EC 2.3.1.0), encoded by 1598_._292_._peg_._1991 and 1598_._292_._peg_._1995.
- Isobutyryl-CoA + ACP <-> CoA + H+ + isobutyryl-ACP in the cytosol. 2-methylpropionyl-CoA:[acyl-carrier-protein] transferase (EC 2.3.1.0), encoded by 1598_._292_._peg_._1993.
- Malonyl-acyl-carrierprotein- + isobutyryl-ACP -> CO2 + ACP + 4-methyl-3-oxo-pentanoyl-ACP in the cytosol. 2-methylpropionyl-ACP:malonyl-[acyl-carrier-protein] C-acyltransferase (decarboxylating) (EC 2.3.1.0), encoded by 1598_._292_._peg_._1991 and 1598_._292_._peg_._1995.
- CoA + 2 H+ + 14-methyl-hexa-decanoyl-ACP <-> fa12coa + ACP in the cytosol. 14-methyl-hexa-decanoyl-ACP:[acyl-carrier-protein] transferase (EC 2.3.1.0), encoded by 1598_._292_._peg_._1993.
- fa12coa + 1-anteisoheptadecanoyl-sn-glycerol 3-phosphate -> CoA + H+ + 1,2-dianteisoheptadecanoyl-sn-glycerol 3-phosphate in the cytosol. anteisoheptadecanoyl-1-acylglycerol-3-phosphate O-acyltransferase (EC 2.3.1.51), no gene assigned.
- ATP + 1,2-Dianteisoheptadecanoyl-sn-glycerol <-> ADP + 1,2-dianteisoheptadecanoyl-sn-glycerol 3-phosphate in the cytosol. anteisoheptadecanoyl-Diacylglycerol kinase (EC 2.7.1.107), encoded by 1598_._292_._peg_._1967.
- CTP + 1,2-dianteisoheptadecanoyl-sn-glycerol 3-phosphate <-> PPi + H+ + CDP-1,2-dianteisoheptadecanoylglycerol in the cytosol. anteisoheptadecanoyl-phosphatidate cytidylyltransferase (EC 2.7.7.41), encoded by 1598_._292_._peg_._1716.
- Glycerol-3-phosphate + CDP-1,2-dianteisoheptadecanoylglycerol <-> CMP + Dianteisoheptadecanoylphosphatidylglycerophosphate in the cytosol. anteisoheptadecanoyl-CDPdiacylglycerol:sn-glycerol-3-phosphate 3-phosphatidyltransferase (EC 2.7.8.5), encoded by 1598_._292_._peg_._295.
- H2O + Dianteisoheptadecanoylphosphatidylglycerophosphate -> Phosphate + H+ + Dianteisoheptadecanoylphosphatidylglycerol in the cytosol. anteisoheptadecanoyl-Phosphatidylglycerophosphate phosphohydrolase (EC 3.1.3.27), no gene assigned.
- 2 Dianteisoheptadecanoylphosphatidylglycerol -> Glycerol + Anteisoheptadecanoylcardiolipin (B. subtilis) in the cytosol. anteisoheptadecanoyl-cardiolipin synthase, no gene assigned.
- H2O + Glycerophosphoglycerol <-> H+ + Glycerol-3-phosphate + Glycerol in the cytosol. Glycerophosphodiester phosphodiesterase (Glycerophosphoglycerol) (EC 3.1.4.46), encoded by 1598_._292_._peg_._715.
- Glycerol-3-phosphate + CDP-1,2-diisopentadecanoylglycerol <-> CMP + Diisopentadecanoylphosphatidylglycerophosphate in the cytosol. isopentadecanoyl-CDPdiacylglycerol:sn-glycerol-3-phosphate 3-phosphatidyltransferase (EC 2.7.8.5), encoded by 1598_._292_._peg_._295.
- Glycerol-3-phosphate + CDP-1,2-dianteisopentadecanoylglycerol <-> CMP + Dianteisopentadecanoylphosphatidylglycerophosphate in the cytosol. anteisopentadecanoyl-CDPdiacylglycerol:sn-glycerol-3-phosphate 3-phosphatidyltransferase (EC 2.7.8.5), encoded by 1598_._292_._peg_._295.
- Glycerol-3-phosphate + CDP-1,2-dihexadecanoylglycerol <-> CMP + Phosphatidylglycerophosphate dihexadecanoyl in the cytosol. Phosphatidylglycerol synthase (n-C16:0) (EC 2.7.8.5), encoded by 1598_._292_._peg_._295.
- Glycerol-3-phosphate + CDP-1,2-dioctadec-11-enoylglycerol <-> CMP + Phosphatidylglycerophosphate dioctadec-11-enoyl in the cytosol. Phosphatidylglycerol synthase (n-C18:1) (EC 2.7.8.5), encoded by 1598_._292_._peg_._295.
- Glycerol-3-phosphate + CDP-1,2-diisohexadecanoylglycerol <-> CMP + Diisohexadecanoylphosphatidylglycerophosphate in the cytosol. isohexadecanoyl-CDPdiacylglycerol:sn-glycerol-3-phosphate 3-phosphatidyltransferase (EC 2.7.8.5), encoded by 1598_._292_._peg_._295.
- Glycerol-3-phosphate + CDP-1,2-dioctadecanoylglycerol <-> CMP + Phosphatidylglycerophosphate dioctadecanoyl in the cytosol. Phosphatidylglycerol synthase (n-C18:0) (EC 2.7.8.5), encoded by 1598_._292_._peg_._295.
- Glycerol-3-phosphate + CDP-1,2-ditetradec-7-enoylglycerol <-> CMP + Phosphatidylglycerophosphate ditetradec-7-enoyl in the cytosol. Phosphatidylglycerol synthase (n-C14:1) (EC 2.7.8.5), encoded by 1598_._292_._peg_._295.
- Glycerol-3-phosphate + CDP-1,2-ditetradecanoylglycerol <-> CMP + Phosphatidylglycerophosphate ditetradecanoyl in the cytosol. Phosphatidylglycerol synthase (n-C14:0) (EC 2.7.8.5), encoded by 1598_._292_._peg_._295.
- Glycerol-3-phosphate + CDP-1,2-diisoheptadecanoylglycerol <-> CMP + Diisoheptadecanoylphosphatidylglycerophosphate in the cytosol. isoheptadecanoyl-CDPdiacylglycerol:sn-glycerol-3-phosphate 3-phosphatidyltransferase (EC 2.7.8.5), encoded by 1598_._292_._peg_._295.
- H2O + Diisoheptadecanoylphosphatidylglycerophosphate -> Phosphate + H+ + Diisoheptadecanoylphosphatidylglycerol in the cytosol. isoheptadecanoyl-Phosphatidylglycerophosphate phosphohydrolase (EC 3.1.3.27), no gene assigned.
- 2 Diisoheptadecanoylphosphatidylglycerol -> Glycerol + Isoheptadecanoylcardiolipin (B. subtilis) in the cytosol. isoheptadecanoyl-cardiolipin synthase, no gene assigned.
- 41.2914 ATP + 0.00793966 NAD + 0.00793966 NADP + 0.00793966 CoA + 0.00793966 FAD + 0.00793966 Pyridoxal phosphate + 0.00793966 S-Adenosyl-L-methionine + 0.261005 L-Glutamate + 0.00793966 Heme + 0.00793966 Mn2+ + 0.409331 Glycine + 0.00793966 Zn2+ + 0.267561 L-Alanine + 0.0424026 GTP + 0.323695 L-Lysine + 0.148326 L-Aspartate + 0.00793966 GSH + 0.00793966 Sulfate + 0.193398 L-Arginine + 0.0261242 CTP + 0.261005 L-Glutamine + 0.216753 L-Serine + 0.00793966 TPP + 0.00793966 Cu2+ + 0.113498 L-Methionine + 0.0282247 UTP + 0.00793966 Ca2+ + 0.0544956 L-Tryptophan + 0.176189 L-Phenylalanine + 41.257 H+ + 0.11104 L-Tyrosine + 0.056954 L-Cysteine + 0.00793966 Tetrahydrofolate + 0.00793966 Cl- + 0.34746 L-Leucine + 0.0165049 dATP + 0.00793966 Putrescine + 0.0819482 L-Histidine + 0.161028 L-Proline + 0.148326 L-Asparagine + 0.00793966 Co2+ + 0.307716 L-Valine + 0.186842 L-Threonine + 0.00793966 Calomide + 0.00793966 10-Formyltetrahydrofolate + 0.00793966 K+ + 0.00793966 Riboflavin + 0.0103717 dGTP + 0.00793966 Mg + 0.00793966 Spermidine + 0.270429 L-Isoleucine + 0.00793966 5-Methyltetrahydrofolate + 0.0103717 dCTP + 0.0165049 TTP + 0.00793966 Siroheme + 0.00180606 Bactoprenyl diphosphate + 0.00793966 Fe2+ + 0.00793966 fe3 + 0.00180606 tcam + 0.00793966 ACP + 0.00793966 2-Demethylmenaquinone 8 + 0.00793966 Menaquinone 8 + 0.00858713 phosphatidylethanolamine dioctadecanoyl + 0.00858713 Phosphatidylglycerol dioctadecanoyl + 0.00793966 Ubiquinone-8 + 0.00180606 Peptidoglycan polymer (n subunits) + 0.00180606 glycerol teichoic acid (n=45), linked, unsubstituted + 0.00180606 glycerol teichoic acid (n=45), linked, D-ala substituted + 0.00180606 glycerol teichoic acid (n=45), linked, glucose substituted + 0.00858713 Diisoheptadecanoylphosphatidylethanolamine + 0.00858713 Dianteisoheptadecanoylphosphatidylethanolamine + 0.00858713 Diisoheptadecanoylphosphatidylglycerol + 0.00858713 Dianteisoheptadecanoylphosphatidylglycerol + 0.00180606 Stearoyllipoteichoic acid (n=24), linked, unsubstituted + 0.00180606 Isoheptadecanoyllipoteichoic acid (n=24), linked, unsubstituted + 0.00180606 Anteisoheptadecanoyllipoteichoic acid (n=24), linked, unsubstituted + 0.00180606 Stearoyllipoteichoic acid (n=24), linked, glucose substituted + 0.00180606 Isoheptadecanoyllipoteichoic acid (n=24), linked, glucose substituted + 0.00180606 Anteisoheptadecanoyllipoteichoic acid (n=24), linked, glucose substituted + 0.00180606 Stearoyllipoteichoic acid (n=24), linked, N-acetyl-D-glucosamine + 0.00180606 Isoheptadecanoyllipoteichoic acid (n=24), linked, N-acetyl-D-glucosamine + 0.00180606 Anteisoheptadecanoyllipoteichoic acid (n=24), linked, N-acetyl-D-glucosamine + 0.00180606 Stearoyllipoteichoic acid (n=24), linked, D-alanine substituted + 0.00180606 Isoheptadecanoyllipoteichoic acid (n=24), linked, D-alanine substituted + 0.00180606 Anteisoheptadecanoyllipoteichoic acid (n=24), linked, D-alanine substituted + 0.00858713 Stearoylcardiolipin (B. subtilis) + 0.00858713 Isoheptadecanoylcardiolipin (B. subtilis) + 0.00858713 Anteisoheptadecanoylcardiolipin (B. subtilis) + Protein biosynthesis + DNA replication + RNA transcription -> 45.354 H2O + 41.257 ADP + 41.2491 Phosphate + 0.184899 PPi + 0.00793966 Dimethylbenzimidazole + 0.00793966 Cobinamide + Biomass + 0.00793966 apo-ACP + 0.00722423 Peptidoglycan polymer (n-1 subunits) in the cytosol. GramPositiveBiomass auto biomass, no gene assigned.
- Undecaprenyl-diphospho-N-acetylmuramoyl--N-acetylglucosamine-L-ala-D-glu-meso-2-6-diaminopimeloyl-D-ala-D-ala + Peptidoglycan polymer (n-1 subunits) <-> Bactoprenyl diphosphate + Peptidoglycan polymer (n subunits) in the cytosol. Peptidoglycan subunit synthesis, encoded by 1598_._292_._peg_._1106 or 1598_._292_._peg_._1269.
- Prenol-45n teichoic acid-glucose substituted + Peptidoglycan polymer (n-1 subunits) -> H+ + Undecaprenylphosphate + glycerol teichoic acid (n=45), linked, glucose substituted in the cytosol. Teichoic acid (glucose substituted) export (EC 3.6.3.40), no gene assigned.
- Prenol-45n teichoic acid + Peptidoglycan polymer (n-1 subunits) -> H+ + Undecaprenylphosphate + glycerol teichoic acid (n=45), linked, unsubstituted in the cytosol. Teichoic acid (unsubstituted) export (EC 3.6.3.40), no gene assigned.
- Prenol-45n teichoic acid-alanine substituted + Peptidoglycan polymer (n-1 subunits) -> H+ + Undecaprenylphosphate + glycerol teichoic acid (n=45), linked, D-ala substituted in the cytosol. Teichoic acid (D-alanine substituted) export (EC 3.6.3.40), no gene assigned.
- Glycerol-3-phosphate + CDP-1,2-diisotetradecanoylglycerol <-> CMP + Diisotetradecanoylphosphatidylglycerophosphate in the cytosol. isotetradecanoyl-CDPdiacylglycerol:sn-glycerol-3-phosphate 3-phosphatidyltransferase (EC 2.7.8.5), encoded by 1598_._292_._peg_._295.
- Glycerol-3-phosphate + CDP-1,2-didodecanoylglycerol <-> CMP + Phosphatidylglycerophosphate didodecanoyl in the cytosol. Phosphatidylglycerol synthase (n-C12:0) (EC 2.7.8.5), encoded by 1598_._292_._peg_._295.
- Glycerol-3-phosphate + CDP-1,2-dihexadec-9-enoylglycerol <-> CMP + Phosphatidylglycerophosphate dihexadec-9-enoyl in the cytosol. Phosphatidylglycerol synthase (n-C16:1) (EC 2.7.8.5), encoded by 1598_._292_._peg_._295.
- Glycerol-3-phosphate + fa11coa -> CoA + 1-isoheptadecanoyl-sn-glycerol 3-phosphate in the cytosol. isoheptadecanoyl-glycerol-3-phosphate O-acyltransferase (EC 2.3.1.15), no gene assigned.
- fa11coa + 1-isoheptadecanoyl-sn-glycerol 3-phosphate -> CoA + H+ + 1,2-diisoheptadecanoyl-sn-glycerol 3-phosphate in the cytosol. isoheptadecanoyl-1-acylglycerol-3-phosphate O-acyltransferase (EC 2.3.1.51), no gene assigned.
- ATP + 1,2-Diisoheptadecanoyl-sn-glycerol <-> ADP + 1,2-diisoheptadecanoyl-sn-glycerol 3-phosphate in the cytosol. isoheptadecanoyl-Diacylglycerol kinase (EC 2.7.1.107), encoded by 1598_._292_._peg_._1967.
- CTP + 1,2-diisoheptadecanoyl-sn-glycerol 3-phosphate <-> PPi + H+ + CDP-1,2-diisoheptadecanoylglycerol in the cytosol. isoheptadecanoyl-phosphatidate cytidylyltransferase (EC 2.7.7.41), encoded by 1598_._292_._peg_._1716.
- L-Serine + CDP-1,2-diisoheptadecanoylglycerol -> CMP + 2 H+ + Diisoheptadecanoylphosphatidylserine in the cytosol. isoheptadecanoyl-CDPdiacylglycerol-serine O-phosphatidyltransferase (EC 2.7.8.8), no gene assigned.
- 2 H+ + Diisoheptadecanoylphosphatidylserine -> CO2 + Diisoheptadecanoylphosphatidylethanolamine in the cytosol. isoheptadecanoyl-phosphatidylserine decarboxylase (EC 4.1.1.65), no gene assigned.
- 2 H+ + Glycerol-3-phosphate + ocdca -> H2O + 2-octadecanoyl-sn-glycerol 3-phosphate in the cytosol. Lysophospholipase L2 (2-acylglycerophosphotidate, n-C18:0) (EC 3.1.1.5), no gene assigned.
- H+ + ocdca + 2-octadecanoyl-sn-glycerol 3-phosphate -> H2O + 1,2-dioctadecanoyl-sn-glycerol 3-phosphate in the cytosol. Phospholipase A1 (phosphatidate, n-C18:0) (periplasm) (EC 3.1.1.32), no gene assigned.
- CTP + 1,2-dioctadecanoyl-sn-glycerol 3-phosphate <-> PPi + H+ + CDP-1,2-dioctadecanoylglycerol in the cytosol. CDP-diacylglycerol synthetase (n-C18:0) (EC 2.7.7.41), encoded by 1598_._292_._peg_._1716.
- ATP + 1,2-Diacyl-sn-glycerol dioctadecanoyl <-> ADP + 1,2-dioctadecanoyl-sn-glycerol 3-phosphate in the cytosol. diacylglycerol kinase (n-C18:0) (EC 2.7.1.107), encoded by 1598_._292_._peg_._1967.
- Glycerol-3-phosphate + fa12coa -> CoA + 1-anteisoheptadecanoyl-sn-glycerol 3-phosphate in the cytosol. anteisoheptadecanoyl-glycerol-3-phosphate O-acyltransferase (EC 2.3.1.15), no gene assigned.
- L-Serine + CDP-1,2-dianteisoheptadecanoylglycerol -> CMP + 2 H+ + Dianteisoheptadecanoylphosphatidylserine in the cytosol. anteisoheptadecanoyl-CDPdiacylglycerol-serine O-phosphatidyltransferase (EC 2.7.8.8), no gene assigned.
- 2 H+ + Dianteisoheptadecanoylphosphatidylserine -> CO2 + Dianteisoheptadecanoylphosphatidylethanolamine in the cytosol. anteisoheptadecanoyl-phosphatidylserine decarboxylase (EC 4.1.1.65), no gene assigned.
- CoA + 2 H+ + 12-methyl-tetra-decanoyl-ACP <-> fa4coa + ACP in the cytosol. 12-methyl-tetra-decanoyl-ACP:[acyl-carrier-protein] transferase (EC 2.3.1.0), encoded by 1598_._292_._peg_._1993.
- CoA + 2 H+ + 12-methyl-tridecanoyl-ACP <-> fa1coa + ACP in the cytosol. 12-methyl-tridecanoyl-ACP:[acyl-carrier-protein] transferase (EC 2.3.1.0), encoded by 1598_._292_._peg_._1993.
- CoA + 2 H+ + 15-methyl-hexa-decanoyl-ACP <-> fa11coa + ACP in the cytosol. 15-methyl-hexa-decanoyl-ACP:[acyl-carrier-protein] transferase (EC 2.3.1.0), encoded by 1598_._292_._peg_._1993.
- CoA + 2 H+ + 14-methyl-pentadecanoyl-ACP <-> fa6coa + ACP in the cytosol. 14-methyl-pentadecanoyl-ACP:[acyl-carrier-protein] transferase (EC 2.3.1.0), encoded by 1598_._292_._peg_._1993.
- Isovaleryl-CoA + ACP <-> CoA + H+ + isovaleryl-ACP in the cytosol. 3-methylbutanoyl-CoA:[acyl-carrier-protein] transferase (EC 2.3.1.0), encoded by 1598_._292_._peg_._1993.
- Malonyl-acyl-carrierprotein- + isovaleryl-ACP -> CO2 + ACP + 5-methyl-3-oxo-hexanoyl-ACP in the cytosol. 3-methylbutanoyl-ACP:malonyl-[acyl-carrier-protein] C-acyltransferase (decarboxylating) (EC 2.3.1.0), encoded by 1598_._292_._peg_._1991 and 1598_._292_._peg_._1995.
- NADPH + H+ + 5-methyl-3-oxo-hexanoyl-ACP -> NADP + 5-methyl-3-hydroxy-hexanoyl-ACP in the cytosol. 5-methyl-3-oxo-hexanoyl-ACP:NADP+ oxidoreductase (EC 1.1.1.0), no gene assigned.
- 5-methyl-3-hydroxy-hexanoyl-ACP -> H2O + 5-methyl-trans-hex-2-enoyl-ACP in the cytosol. 5-methyl-3-hydroxy-hexanoyl-ACP hydro-lyase (EC 4.2.1.0), no gene assigned.
- NADH + H+ + 5-methyl-trans-hex-2-enoyl-ACP -> NAD + 5-methyl-hexanoyl-ACP in the cytosol. 5-methyl-trans-hex-2-enoyl-ACP:NAD+ oxidoreductase (A-specific) (EC 1.3.1.0), encoded by 1598_._292_._peg_._2021.
- Malonyl-acyl-carrierprotein- + 5-methyl-hexanoyl-ACP -> CO2 + ACP + 7-methyl-3-oxo-octanoyl-ACP in the cytosol. 5-methyl-hexanoyl-ACP:malonyl-[acyl-carrier-protein] C-acyltransferase (decarboxylating) (EC 2.3.1.0), encoded by 1598_._292_._peg_._1991 and 1598_._292_._peg_._1995.
- NADPH + H+ + 7-methyl-3-oxo-octanoyl-ACP -> NADP + 7-methyl-3-hydroxy-octanoyl-ACP in the cytosol. 7-methyl-3-oxo-octanoyl-ACP:NADP+ oxidoreductase (EC 1.1.1.0), no gene assigned.
- 7-methyl-3-hydroxy-octanoyl-ACP -> H2O + 7-methyl-trans-oct-2-enoyl-ACP in the cytosol. 7-methyl-3-hydroxy-octanoyl-ACP hydro-lyase (EC 4.2.1.0), no gene assigned.
- NADH + H+ + 7-methyl-trans-oct-2-enoyl-ACP -> NAD + 7-methyl-octanoyl-ACP in the cytosol. 7-methyl-trans-oct-2-enoyl-ACP:NAD+ oxidoreductase (A-specific) (EC 1.3.1.0), encoded by 1598_._292_._peg_._2021.
- Malonyl-acyl-carrierprotein- + 7-methyl-octanoyl-ACP -> CO2 + ACP + 9-methyl-3-oxo-decanoyl-ACP in the cytosol. 7-methyl-octanoyl-ACP:malonyl-[acyl-carrier-protein] C-acyltransferase (decarboxylating) (EC 2.3.1.0), encoded by 1598_._292_._peg_._1991 and 1598_._292_._peg_._1995.
- NADPH + H+ + 9-methyl-3-oxo-decanoyl-ACP -> NADP + 9-methyl-3-hydroxy-decanoyl-ACP in the cytosol. 9-methyl-3-oxo-decanoyl-ACP:NADP+ oxidoreductase (EC 1.1.1.0), no gene assigned.
- 9-methyl-3-hydroxy-decanoyl-ACP -> H2O + 9-methyl-trans-dec-2-enoyl-ACP in the cytosol. 9-methyl-3-hydroxy-decanoyl-ACP hydro-lyase (EC 4.2.1.0), no gene assigned.
- NADH + H+ + 9-methyl-trans-dec-2-enoyl-ACP -> NAD + 9-methyl-decanoyl-ACP in the cytosol. 9-methyl-trans-dec-2-enoyl-ACP:NAD+ oxidoreductase (A-specific) (EC 1.3.1.0), encoded by 1598_._292_._peg_._2021.
- Malonyl-acyl-carrierprotein- + 9-methyl-decanoyl-ACP -> CO2 + ACP + 11-methyl-3-oxo-dodecanoyl-ACP in the cytosol. 9-methyl-decanoyl-ACP:malonyl-[acyl-carrier-protein] C-acyltransferase (decarboxylating) (EC 2.3.1.0), encoded by 1598_._292_._peg_._1991 and 1598_._292_._peg_._1995.
- NADPH + H+ + 11-methyl-3-oxo-dodecanoyl-ACP -> NADP + 11-methyl-3-hydroxy-dodecanoyl-ACP in the cytosol. 11-methyl-3-oxo-dodecanoyl-ACP:NADP+ oxidoreductase (EC 1.1.1.0), no gene assigned.
- 11-methyl-3-hydroxy-dodecanoyl-ACP -> H2O + 11-methyl-trans-dodec-2-enoyl-ACP in the cytosol. 11-methyl-3-hydroxy-dodecanoyl-ACP hydro-lyase (EC 4.2.1.0), no gene assigned.
- NADH + H+ + 11-methyl-trans-dodec-2-enoyl-ACP -> NAD + 11-methyl-dodecanoyl-ACP in the cytosol. 11-methyl-trans-dodec-2-enoyl-ACP:NAD+ oxidoreductase (A-specific) (EC 1.3.1.0), encoded by 1598_._292_._peg_._2021.
- Malonyl-acyl-carrierprotein- + 11-methyl-dodecanoyl-ACP -> CO2 + ACP + 13-methyl-3-oxo-tetra-decanoyl-ACP in the cytosol. 11-methyl-dodecanoyl-ACP:malonyl-[acyl-carrier-protein] C-acyltransferase (decarboxylating) (EC 2.3.1.0), encoded by 1598_._292_._peg_._1991 and 1598_._292_._peg_._1995.
- NADPH + H+ + 13-methyl-3-oxo-tetra-decanoyl-ACP -> NADP + 13-methyl-3-hydroxy-tetra-decanoyl-ACP in the cytosol. 13-methyl-3-oxo-tetra-decanoyl-ACP:NADP+ oxidoreductase (EC 1.1.1.0), no gene assigned.
- 13-methyl-3-hydroxy-tetra-decanoyl-ACP -> H2O + 13-methyl-trans-tetra-dec-2-enoyl-ACP in the cytosol. 13-methyl-3-hydroxy-tetra-decanoyl-ACP hydro-lyase (EC 4.2.1.0), no gene assigned.
- NADH + H+ + 13-methyl-trans-tetra-dec-2-enoyl-ACP -> NAD + 13-methyl-tetra-decanoyl-ACP in the cytosol. 13-methyl-trans-tetra-dec-2-enoyl-ACP:NAD+ oxidoreductase (A-specific) (EC 1.3.1.0), encoded by 1598_._292_._peg_._2021.
- Malonyl-acyl-carrierprotein- + 13-methyl-tetra-decanoyl-ACP -> CO2 + ACP + 15-methyl-3-oxo-hexa-decanoyl-ACP in the cytosol. 13-methyl-tetra-decanoyl-ACP:malonyl-[acyl-carrier-protein] C-acyltransferase (decarboxylating) (EC 2.3.1.0), encoded by 1598_._292_._peg_._1991 and 1598_._292_._peg_._1995.
- NADPH + H+ + 15-methyl-3-oxo-hexa-decanoyl-ACP -> NADP + 15-methyl-3-hydroxy-hexa-decanoyl-ACP in the cytosol. 15-methyl-3-oxo-hexa-decanoyl-ACP:NADP+ oxidoreductase (EC 1.1.1.0), no gene assigned.
- 15-methyl-3-hydroxy-hexa-decanoyl-ACP -> H2O + 15-methyl-trans-hexa-dec-2-enoyl-ACP in the cytosol. 15-methyl-3-hydroxy-hexa-decanoyl-ACP hydro-lyase (EC 4.2.1.0), no gene assigned.
- NADH + H+ + 15-methyl-trans-hexa-dec-2-enoyl-ACP -> NAD + 15-methyl-hexa-decanoyl-ACP in the cytosol. 15-methyl-trans-hexa-dec-2-enoyl-ACP:NAD+ oxidoreductase (A-specific) (EC 1.3.1.0), encoded by 1598_._292_._peg_._2021.
- NADPH + H+ + 4-methyl-3-oxo-hexanoyl-ACP -> NADP + 4-methyl-3-hydroxy-hexanoyl-ACP in the cytosol. 4-methyl-3-oxo-hexanoyl-ACP:NADP+ oxidoreductase (EC 1.1.1.0), no gene assigned.
- 4-methyl-3-hydroxy-hexanoyl-ACP -> H2O + 4-methyl-trans-hex-2-enoyl-ACP in the cytosol. 4-methyl-3-hydroxy-hexanoyl-ACP hydro-lyase (EC 4.2.1.0), no gene assigned.
- NADH + H+ + 4-methyl-trans-hex-2-enoyl-ACP -> NAD + 4-methyl-hexanoyl-ACP in the cytosol. 4-methyl-trans-hex-2-enoyl-ACP:NAD+ oxidoreductase (A-specific) (EC 1.3.1.0), encoded by 1598_._292_._peg_._2021.
- Malonyl-acyl-carrierprotein- + 4-methyl-hexanoyl-ACP -> CO2 + ACP + 6-methyl-3-oxo-octanoyl-ACP in the cytosol. 4-methyl-hexanoyl-ACP:malonyl-[acyl-carrier-protein] C-acyltransferase (decarboxylating) (EC 2.3.1.0), encoded by 1598_._292_._peg_._1991 and 1598_._292_._peg_._1995.
- NADPH + H+ + 6-methyl-3-oxo-octanoyl-ACP -> NADP + 6-methyl-3-hydroxy-octanoyl-ACP in the cytosol. 6-methyl-3-oxo-octanoyl-ACP:NADP+ oxidoreductase (EC 1.1.1.0), no gene assigned.
- 6-methyl-3-hydroxy-octanoyl-ACP -> H2O + 6-methyl-trans-oct-2-enoyl-ACP in the cytosol. 6-methyl-3-hydroxy-octanoyl-ACP hydro-lyase (EC 4.2.1.0), no gene assigned.
- NADH + H+ + 6-methyl-trans-oct-2-enoyl-ACP -> NAD + 6-methyl-octanoyl-ACP in the cytosol. 6-methyl-trans-oct-2-enoyl-ACP:NAD+ oxidoreductase (A-specific) (EC 1.3.1.0), encoded by 1598_._292_._peg_._2021.
- Malonyl-acyl-carrierprotein- + 6-methyl-octanoyl-ACP -> CO2 + ACP + 8-methyl-3-oxo-decanoyl-ACP in the cytosol. 6-methyl-octanoyl-ACP:malonyl-[acyl-carrier-protein] C-acyltransferase (decarboxylating) (EC 2.3.1.0), encoded by 1598_._292_._peg_._1991 and 1598_._292_._peg_._1995.
- NADPH + H+ + 8-methyl-3-oxo-decanoyl-ACP -> NADP + 8-methyl-3-hydroxy-decanoyl-ACP in the cytosol. 8-methyl-3-oxo-decanoyl-ACP:NADP+ oxidoreductase (EC 1.1.1.0), no gene assigned.
- 8-methyl-3-hydroxy-decanoyl-ACP -> H2O + 8-methyl-trans-dec-2-enoyl-ACP in the cytosol. 8-methyl-3-hydroxy-decanoyl-ACP hydro-lyase (EC 4.2.1.0), no gene assigned.
- NADH + H+ + 8-methyl-trans-dec-2-enoyl-ACP -> NAD + 8-methyl-decanoyl-ACP in the cytosol. 8-methyl-trans-dec-2-enoyl-ACP:NAD+ oxidoreductase (A-specific) (EC 1.3.1.0), encoded by 1598_._292_._peg_._2021.
- Malonyl-acyl-carrierprotein- + 8-methyl-decanoyl-ACP -> CO2 + ACP + 10-methyl-3-oxo-dodecanoyl-ACP in the cytosol. 8-methyl-decanoyl-ACP:malonyl-[acyl-carrier-protein] C-acyltransferase (decarboxylating) (EC 2.3.1.0), encoded by 1598_._292_._peg_._1991 and 1598_._292_._peg_._1995.
- NADPH + H+ + 10-methyl-3-oxo-dodecanoyl-ACP -> NADP + 10-methyl-3-hydroxy-dodecanoyl-ACP in the cytosol. 10-methyl-3-oxo-dodecanoyl-ACP:NADP+ oxidoreductase (EC 1.1.1.0), no gene assigned.
- 10-methyl-3-hydroxy-dodecanoyl-ACP -> H2O + 10-methyl-trans-dodec-2-enoyl-ACP in the cytosol. 10-methyl-3-hydroxy-dodecanoyl-ACP hydro-lyase (EC 4.2.1.0), no gene assigned.
- NADH + H+ + 10-methyl-trans-dodec-2-enoyl-ACP -> NAD + 10-methyl-dodecanoyl-ACP in the cytosol. 10-methyl-trans-dodec-2-enoyl-ACP:NAD+ oxidoreductase (A-specific) (EC 1.3.1.0), encoded by 1598_._292_._peg_._2021.
- Malonyl-acyl-carrierprotein- + 10-methyl-dodecanoyl-ACP -> CO2 + ACP + 12-methyl-3-oxo-tetra-decanoyl-ACP in the cytosol. 10-methyl-dodecanoyl-ACP:malonyl-[acyl-carrier-protein] C-acyltransferase (decarboxylating) (EC 2.3.1.0), encoded by 1598_._292_._peg_._1991 and 1598_._292_._peg_._1995.
- NADPH + H+ + 12-methyl-3-oxo-tetra-decanoyl-ACP -> NADP + 12-methyl-3-hydroxy-tetra-decanoyl-ACP in the cytosol. 12-methyl-3-oxo-tetra-decanoyl-ACP:NADP+ oxidoreductase (EC 1.1.1.0), no gene assigned.
- 12-methyl-3-hydroxy-tetra-decanoyl-ACP -> H2O + 12-methyl-trans-tetra-dec-2-enoyl-ACP in the cytosol. 12-methyl-3-hydroxy-tetra-decanoyl-ACP hydro-lyase (EC 4.2.1.0), no gene assigned.
- NADH + H+ + 12-methyl-trans-tetra-dec-2-enoyl-ACP -> NAD + 12-methyl-tetra-decanoyl-ACP in the cytosol. 12-methyl-trans-tetra-dec-2-enoyl-ACP:NAD+ oxidoreductase (A-specific) (EC 1.3.1.0), encoded by 1598_._292_._peg_._2021.
- Malonyl-acyl-carrierprotein- + 12-methyl-tetra-decanoyl-ACP -> CO2 + ACP + 14-methyl-3-oxo-hexa-decanoyl-ACP in the cytosol. 12-methyl-tetra-decanoyl-ACP:malonyl-[acyl-carrier-protein] C-acyltransferase (decarboxylating) (EC 2.3.1.0), encoded by 1598_._292_._peg_._1991 and 1598_._292_._peg_._1995.
- NADPH + H+ + 14-methyl-3-oxo-hexa-decanoyl-ACP -> NADP + 14-methyl-3-hydroxy-hexa-decanoyl-ACP in the cytosol. 14-methyl-3-oxo-hexa-decanoyl-ACP:NADP+ oxidoreductase (EC 1.1.1.0), no gene assigned.
- 14-methyl-3-hydroxy-hexa-decanoyl-ACP -> H2O + 14-methyl-trans-hexa-dec-2-enoyl-ACP in the cytosol. 14-methyl-3-hydroxy-hexa-decanoyl-ACP hydro-lyase (EC 4.2.1.0), no gene assigned.
- NADH + H+ + 14-methyl-trans-hexa-dec-2-enoyl-ACP -> NAD + 14-methyl-hexa-decanoyl-ACP in the cytosol. 14-methyl-trans-hexa-dec-2-enoyl-ACP:NAD+ oxidoreductase (A-specific) (EC 1.3.1.0), encoded by 1598_._292_._peg_._2021.
- -> DNA replication in the cytosol. DNA replication, encoded by 1598_._292_._peg_._1136 and 1598_._292_._peg_._1243 and 1598_._292_._peg_._1327 and 1598_._292_._peg_._1342 and 1598_._292_._peg_._1669 and 1598_._292_._peg_._1940 and 1598_._292_._peg_._1949 and 1598_._292_._peg_._1950 and 1598_._292_._peg_._1955 and 1598_._292_._peg_._304 and 1598_._292_._peg_._306 and 1598_._292_._peg_._307 and 1598_._292_._peg_._312 and 1598_._292_._peg_._313 and 1598_._292_._peg_._542 and 1598_._292_._peg_._545 and 1598_._292_._peg_._546 and 1598_._292_._peg_._836 and 1598_._292_._peg_._842.
- H2O + gly-asp-L <-> Glycine + L-Aspartate in the cytosol. aminopeptidase (EC 3.4.13.18), encoded by 1598_._292_._peg_._564 or 1598_._292_._peg_._1357.
- H2O + Gly-Phe <-> Glycine + L-Phenylalanine in the cytosol. Gly-Phe aminopeptidase (EC 3.4.11.2), encoded by 1598_._292_._peg_._564 or 1598_._292_._peg_._1357.
- H2O + L-alanylglycine <-> Glycine + L-Alanine in the cytosol. aminopeptidase (EC 3.4.13.18), encoded by 1598_._292_._peg_._564 or 1598_._292_._peg_._1357.
- H2O + Gly-Tyr <-> Glycine + L-Tyrosine in the cytosol. Gly-Try aminopeptidase (EC 3.4.11.2), encoded by 1598_._292_._peg_._564 or 1598_._292_._peg_._1357.
- H2O + Gly-Gln <-> Glycine + L-Glutamine in the cytosol. aminopeptidase (EC 3.4.13.18), encoded by 1598_._292_._peg_._564 or 1598_._292_._peg_._1357.
- H2O + Gly-Cys <-> Glycine + L-Cysteine in the cytosol. Gly-Cys aminopeptidase (EC 3.4.11.2), encoded by 1598_._292_._peg_._564 or 1598_._292_._peg_._1357.
- H2O + gly-glu-L <-> L-Glutamate + Glycine in the cytosol. methionyl aminopeptidase, encoded by 1598_._292_._peg_._564 or 1598_._292_._peg_._1357.
- ATP + L-Glutamate + 10-Formyltetrahydrofolate -> ADP + Phosphate + H+ + 10-Formyl-THF-L-glutamate in the cytosol. 10-Formyltetrahydrofolate:L-glutamate ligase (ADP-forming) (EC 6.3.2.12, 6.3.2.17), encoded by (1598_._292_._peg_._1098 or 1598_._292_._peg_._284) and (1598_._292_._peg_._1098 or 1598_._292_._peg_._284).
- H2O + ala-L-glu-L <-> L-Glutamate + L-Alanine in the cytosol. methionyl aminopeptidase, encoded by 1598_._292_._peg_._564 or 1598_._292_._peg_._1357.
- 2-Oxoglutarate + 4-Hydroxy-L-glutamate <-> L-Glutamate + 4-Hydroxy-2-oxoglutarate in the cytosol. 4-Hydroxy-L-glutamate:2-oxoglutarate aminotransferase (EC 2.6.1.23), encoded by 1598_._292_._peg_._1584 or 1598_._292_._peg_._1746 or 1598_._292_._peg_._563.
- ATP + L-Glutamate + H+ <-> ADP + L-Glutamyl 1-phosphate in the cytosol. ATP:L-glutamate 1-phosphotransferase (EC 2.7.2.13), encoded by 1598_._292_._peg_._775.
- H2O + ala-L-Thr-L <-> L-Alanine + L-Threonine in the cytosol. methionyl aminopeptidase, encoded by 1598_._292_._peg_._564 or 1598_._292_._peg_._1357.
- H2O + Ala-Gln <-> L-Alanine + L-Glutamine in the cytosol. aminopeptidase (EC 3.4.13.18), encoded by 1598_._292_._peg_._564 or 1598_._292_._peg_._1357.
- H2O + ala-L-asp-L <-> L-Alanine + L-Aspartate in the cytosol. aminopeptidase (EC 3.4.13.18), encoded by 1598_._292_._peg_._564 or 1598_._292_._peg_._1357.
- H2O + Ala-His <-> L-Alanine + L-Histidine in the cytosol. aminopeptidase (EC 3.4.13.18), encoded by 1598_._292_._peg_._564 or 1598_._292_._peg_._1357.
- H2O + H+ + met-L-ala-L <-> L-Alanine + L-Methionine in the cytosol. methionyl aminopeptidase, encoded by 1598_._292_._peg_._564 or 1598_._292_._peg_._1357.
- H2O + Gly-Met <-> Glycine + L-Methionine in the cytosol. aminopeptidase (EC 3.4.13.18), encoded by 1598_._292_._peg_._564 or 1598_._292_._peg_._1357.
- H2O + Gly-Leu <-> Glycine + L-Leucine in the cytosol. Gly-Leu aminopeptidase (EC 3.4.11.2), encoded by 1598_._292_._peg_._564 or 1598_._292_._peg_._1357.
- H2O + Glycodeoxycholate <-> Glycine + Deoxycholate in the cytosol. Glycodeoxycholate amidohydrolase (EC 3.5.1.24), encoded by 1598_._292_._peg_._1086 or 1598_._292_._peg_._1240.
- H2O + gly-asn-L <-> Glycine + L-Asparagine in the cytosol. methionyl aminopeptidase, encoded by 1598_._292_._peg_._564 or 1598_._292_._peg_._1357.
- H2O + Taurodeoxycholate <-> Taurine + Deoxycholate in the cytosol. Taurodeoxycholate amidohydrolase (EC 3.5.1.24), encoded by 1598_._292_._peg_._1086 or 1598_._292_._peg_._1240.
- ATP + L-Tyrosine + L-Cysteine + 1-deoxy-D-xylulose5-phosphate -> H2O + CO2 + PPi + AMP + L-Alanine + 2 H+ + 4-Methyl-5--2-phosphoethyl-thiazole + 4-Hydroxy-benzylalcohol in the cytosol. thiazole phosphate synthesis, encoded by 1598_._292_._peg_._1828.
- ATP + Guanidinoethyl methyl phosphate <-> ADP + H+ + N'-Phosphoguanidinoethyl methyl phosphate in the cytosol. ATP:guanidinoethyyl-methyl-phosphate phosphotransferase (EC 2.7.3.7), encoded by 1598_._292_._peg_._831.
- Succinylbenzoyl-CoA -> CoA + 1-4-Dihydroxy-2-naphthoate in the cytosol. O-Succinylbenzoyl-CoA 1,4-dihydroxy-2-naphthoate-lyase (EC 4.1.3.36), encoded by 1598_._292_._peg_._128.
- ATP + H+ + ribose-5-phosphate <-> ADP + Ribose 1,5-bisphosphate in the cytosol. ATP:D-ribose-5-phosphate 1-phosphotransferase (EC 2.7.1.18), encoded by 1598_._292_._peg_._187 or 1598_._292_._peg_._402.
- 24 UDP-glucose + Isopentadecanoyllipoteichoic acid (n=24), linked, unsubstituted <-> 24 UDP + Isopentadecanoyllipoteichoic acid (n=24), linked, glucose substituted in the cytosol. isopentadecanoyl-lipoteichoic acid synthesis (n=24), linked, glucose substituted (EC 2.4.1.52), encoded by 1598_._292_._peg_._551 or 1598_._292_._peg_._902.
- CMP-N-acetylneuraminate + GT1a <-> CMP + H+ + GQ1 in the cytosol. rxn03463 (EC 2.4.99.8), encoded by 1598_._292_._peg_._1350.
- H2O + LACT <-> D-Glucose + Galactose in the cytosol. Lactose galactohydrolase (EC 3.2.1.108, 3.2.1.23), encoded by (1598_._292_._peg_._1918 or 1598_._292_._peg_._883) or (1598_._292_._peg_._1919 or 1598_._292_._peg_._882).
- H2O + Maltopentaose <-> D-Glucose + Maltotetraose in the cytosol. Maltodextrin glucosidase (maltopentaose), encoded by 1598_._292_._peg_._899.
- H2O + Maltohexaose <-> D-Glucose + Maltopentaose in the cytosol. Maltodextrin glucosidase (maltohexaose), encoded by 1598_._292_._peg_._899.
- H2O + Maltotetraose <-> D-Glucose + Amylotriose in the cytosol. Maltodextrin glucosidase (maltotetraose), encoded by 1598_._292_._peg_._899.
- D-Glucose <-> D-Fructose in the cytosol. D-glucose aldose-ketose-isomerase (EC 5.3.1.5), encoded by 1598_._292_._peg_._673.
- ATP + D-Fructose <-> ADP + H+ + D-fructose-6-phosphate in the cytosol. ATP:D-fructose 6-phosphotransferase (EC 2.7.1.1, 2.7.1.4), encoded by 1598_._292_._peg_._105.
- ITP + D-fructose-6-phosphate <-> H+ + IDP + D-fructose-1,6-bisphosphate in the cytosol. ITP:D-fructose-6-phosphate 1-phosphotransferase (EC 2.7.1.11), encoded by 1598_._292_._peg_._1087 or 1598_._292_._peg_._1511.
- UTP + D-fructose-6-phosphate <-> UDP + H+ + D-fructose-1,6-bisphosphate in the cytosol. UTP:D-fructose-6-phosphate 1-phosphotransferase (EC 2.7.1.11), encoded by 1598_._292_._peg_._1087 or 1598_._292_._peg_._1511.